beta-Alanine metabolism - Rhodococcus pyridinivorans TG9
KEGG pathway rby00410
Organism: Rhodococcus pyridinivorans TG9 (Prokaryotes > Bacteria > Actinomycetota > Rhodococcus)
The steps and any description are KEGG's general ones. This genome's genes are matched to them by orthology.
Class: Metabolism > Metabolism of other amino acids

Reactions:
  Propanoyl-CoA <=> Propenoyl-CoA. Propanoyl-CoA + Oxygen <=> Propenoyl-CoA + Hydrogen peroxide (R12356, EC 1.3.3.6). Catalysed by acyl-CoA oxidase: CEJ39_20215.
  Propenoyl-CoA <=> 3-Hydroxypropionyl-CoA. 3-Hydroxypropionyl-CoA <=> Propenoyl-CoA + H2O (R03045, EC 4.2.1.17). Catalysed by enoyl-CoA hydratase: CEJ39_10405, CEJ39_17855; 3-hydroxyacyl-CoA dehydrogenase / enoyl-CoA hydratase / 3-hydroxybutyryl-CoA epimerase: CEJ39_04525.
  3-Oxopropanoate => Acetyl-CoA. 3-Oxopropanoate + CoA + NAD+ <=> Acetyl-CoA + CO2 + NADH + H+ (R00705, EC 1.2.1.18, 1.2.1.27). Catalysed by malonate-semialdehyde dehydrogenase (acetylating) / methylmalonate-semialdehyde dehydrogenase: mmsA (CEJ39_10385).
  3-Oxopropanoate => Acetyl-CoA. 3-Oxopropanoate + CoA + NADP+ <=> Acetyl-CoA + CO2 + NADPH + H+ (R00706, EC 1.2.1.18). Catalysed by malonate-semialdehyde dehydrogenase (acetylating) / methylmalonate-semialdehyde dehydrogenase: mmsA.
  beta-Alanine <=> 3-Oxopropanoate. beta-Alanine + 2-Oxoglutarate <=> 3-Oxopropanoate + L-Glutamate (R00908, EC 2.6.1.19). Catalysed by 4-aminobutyrate aminotransferase: CEJ39_05415.
  beta-Alanine => Pantothenate. ATP + (R)-Pantoate + beta-Alanine <=> AMP + Diphosphate + Pantothenate (R02473, EC 6.3.2.1). Catalysed by pantoate--beta-alanine ligase: CEJ39_05090.
  L-Aspartate => beta-Alanine. L-Aspartate <=> beta-Alanine + CO2 (R00489, EC 4.1.1.11, 4.1.1.15). Catalysed by aspartate 1-decarboxylase: CEJ39_05095; glutamate decarboxylase: CEJ39_17745.
  3-Ureidopropionate <=> beta-Alanine. 3-Ureidopropionate + H2O <=> beta-Alanine + CO2 + Ammonia (R00905, EC 3.5.1.6). Catalysed by beta-ureidopropionase: CEJ39_09955; beta-ureidopropionase / N-carbamoyl-L-amino-acid hydrolase: CEJ39_11270.
  3-Aminopropanal => beta-Alanine. 3-Aminopropanal + NAD+ + H2O <=> beta-Alanine + NADH + H+ (R00904, EC 1.2.1.3). Catalysed by aldehyde dehydrogenase (NAD+): CEJ39_06595, CEJ39_10155, CEJ39_22480.
  4-Aminobutyraldehyde => 4-Aminobutanoate. 4-Aminobutyraldehyde + NAD+ + H2O <=> 4-Aminobutanoate + NADH + H+ (R02549, EC 1.2.1.3). Catalysed by aldehyde dehydrogenase (NAD+): CEJ39_06595, CEJ39_10155, CEJ39_22480.

Compounds on the reference map, across all species:
Acetyl-CoA; L-Aspartate; Malonyl-CoA; beta-Alanine; Propanoyl-CoA; Uracil; L-Histidine; 3-Oxopropanoate; Spermidine; 4-Aminobutanoate; Malonate; Carnosine; 5,6-Dihydrouracil; 4-Aminobutyraldehyde; Spermine; Propynoate; Pantothenate; Propenoyl-CoA; 1,3-Diaminopropane; 3-Hydroxypropanoate; N-Acetyl-beta-alanine; beta-Alanyl-N(pi)-methyl-L-histidine; beta-Alanyl-CoA; 3-Ureidopropionate; D-4'-Phosphopantothenate; Quinolinate; beta-Alanyl-L-arginine; beta-Alanyl-L-lysine; 3-Aminopropanal; 3-Hydroxypropionyl-CoA; beta-Nitropropanoate; 3-Aminopropiononitrile

Related pathways:
  Fatty acid biosynthesis; Pyrimidine metabolism; Alanine, aspartate and glutamate metabolism; Arginine and proline metabolism; Cyanoamino acid metabolism; Propanoate metabolism; Pantothenate and CoA biosynthesis
